Valine, leucine and isoleucine degradation in an organism or community that the file does not name
Subsystem of CfelisWinnie (maureencarey/paradigm), a genome-scale metabolic model of an organism or community that the file does not name. It holds 3 reactions and 4 genes.
The model file names no subsystems; reactions are grouped by the subsystem or pathway that their identifiers have in BiGG, VMH, KEGG or MetaCyc, so a group may be only a fragment of its pathway.

1. 2-oxoisovalerate dehydrogenase (acylating; 4-methyl-2-oxopentaoate), EC 1.2.1.25
   4-Methyl-2-oxopentanoate + CoA + NAD+ -> CO2 + Isovaleryl-CoA + NADH  (cytosol)
   Genes: (CF000803.mRNA-p1 [CF000803_._mRNA-p1] and CF000978.mRNA-p1 [CF000978_._mRNA-p1] and CF002895.mRNA-p1 [CF002895_._mRNA-p1]) or (CF000803.mRNA-p1 [CF000803_._mRNA-p1] and CF001535.mRNA-p1 [CF001535_._mRNA-p1] and CF002895.mRNA-p1 [CF002895_._mRNA-p1]) or (CF000978.mRNA-p1 [CF000978_._mRNA-p1] and CF001535.mRNA-p1 [CF001535_._mRNA-p1] and CF002895.mRNA-p1 [CF002895_._mRNA-p1]) or (CF000978.mRNA-p1 [CF000978_._mRNA-p1] and CF002895.mRNA-p1 [CF002895_._mRNA-p1]) or (CF001535.mRNA-p1 [CF001535_._mRNA-p1] and CF002895.mRNA-p1 [CF002895_._mRNA-p1])
   Rhea 25177, 25178; KEGG R01651; MetaNetX MNXR102172

2. 2-oxoisovalerate dehydrogenase (acylating; 3-methyl-2-oxobutanoate), EC 1.2.1.25
   3-Methyl-2-oxobutanoate + CoA + NAD+ -> CO2 + Isobutyryl-CoA + NADH  (cytosol)
   Genes: (CF000803.mRNA-p1 [CF000803_._mRNA-p1] and CF000978.mRNA-p1 [CF000978_._mRNA-p1] and CF002895.mRNA-p1 [CF002895_._mRNA-p1]) or (CF000803.mRNA-p1 [CF000803_._mRNA-p1] and CF001535.mRNA-p1 [CF001535_._mRNA-p1] and CF002895.mRNA-p1 [CF002895_._mRNA-p1]) or (CF000978.mRNA-p1 [CF000978_._mRNA-p1] and CF001535.mRNA-p1 [CF001535_._mRNA-p1] and CF002895.mRNA-p1 [CF002895_._mRNA-p1]) or (CF000978.mRNA-p1 [CF000978_._mRNA-p1] and CF002895.mRNA-p1 [CF002895_._mRNA-p1]) or (CF001535.mRNA-p1 [CF001535_._mRNA-p1] and CF002895.mRNA-p1 [CF002895_._mRNA-p1])
   Rhea 14000, 13999; KEGG R01210; MetaNetX MNXR102173

3. 2-oxoisovalerate dehydrogenase (acylating; 3-methyl-2-oxopentanoate), EC 1.2.1.25
   (S)-3-Methyl-2-oxopentanoate + CoA + NAD+ -> 2-Methylbutanoyl-CoA + CO2 + NADH  (cytosol)
   Genes: (CF000803.mRNA-p1 [CF000803_._mRNA-p1] and CF000978.mRNA-p1 [CF000978_._mRNA-p1] and CF002895.mRNA-p1 [CF002895_._mRNA-p1]) or (CF000803.mRNA-p1 [CF000803_._mRNA-p1] and CF001535.mRNA-p1 [CF001535_._mRNA-p1] and CF002895.mRNA-p1 [CF002895_._mRNA-p1]) or (CF000978.mRNA-p1 [CF000978_._mRNA-p1] and CF001535.mRNA-p1 [CF001535_._mRNA-p1] and CF002895.mRNA-p1 [CF002895_._mRNA-p1]) or (CF000978.mRNA-p1 [CF000978_._mRNA-p1] and CF002895.mRNA-p1 [CF002895_._mRNA-p1]) or (CF001535.mRNA-p1 [CF001535_._mRNA-p1] and CF002895.mRNA-p1 [CF002895_._mRNA-p1])
   Rhea 30910, 30907; MetaNetX MNXR102174

Genes: CF000803.mRNA-p1, CF000978.mRNA-p1, CF002895.mRNA-p1, CF001535.mRNA-p1